Pathway: C5-Branched dibasic acid metabolism - Saccharolobus islandicus L.S.2.15
KEGG pathway sis00660
Organism: Saccharolobus islandicus L.S.2.15 (Prokaryotes > Archaea > Thermoproteota > Saccharolobus)
Projected from a reference pathway through KEGG orthologs, so not all of it need apply to this organism.
Class: Metabolism > Carbohydrate metabolism

## Isoleucine biosynthesis, pyruvate => 2-oxobutanoate (module M00535, partly present)
Step 1: Pyruvate => (R)-2-Methylmalate. Reaction R07399. No gene is listed for this step.
Step 2: (R)-2-Methylmalate <=> 2-Methylmaleate. (R)-2-Methylmalate <=> 2-Methylmaleate + H2O (R03896, EC 4.2.1.35). Catalysed by 3-isopropylmalate/(R)-2-methylmalate dehydratase large subunit: LS215_0289; 3-isopropylmalate/(R)-2-methylmalate dehydratase small subunit: LS215_0288.
Step 3: 2-Methylmaleate <=> D-erythro-3-Methylmalate. 2-Methylmaleate + H2O <=> D-erythro-3-Methylmalate (R03898, EC 4.2.1.35). Catalysed by 3-isopropylmalate/(R)-2-methylmalate dehydratase large subunit: LS215_0289; 3-isopropylmalate/(R)-2-methylmalate dehydratase small subunit: LS215_0288.
Step 4: D-erythro-3-Methylmalate <=> 2-Oxobutanoate. 2-Oxobutanoate + CO2 + NADH + H+ <=> D-erythro-3-Methylmalate + NAD+ (R00994, EC 1.1.1.85). Catalysed by 3-isopropylmalate dehydrogenase: LS215_1512.

## Further reactions
* Pyruvate => (S)-2-Acetolactate. (S)-2-Acetolactate + CO2 <=> 2 Pyruvate (R00226, EC 2.2.1.6). Catalysed by acetolactate synthase I/II/III large subunit: LS215_0427, LS215_1661, LS215_2313.
* Itaconate <=> Itaconyl-CoA. ATP + Itaconate + CoA <=> ADP + Orthophosphate + Itaconyl-CoA (R02404, EC 6.2.1.5). Catalysed by succinyl-CoA synthetase alpha subunit: LS215_0303; succinyl-CoA synthetase beta subunit: LS215_0304.
